Fatty acid biosynthesis (odd-chain) in Homo sapiens
Subsystem of Generic genome-scale metabolic model of Homo sapiens (QuantitativeBiology/ai-hackathon-humangem), a genome-scale metabolic model of Homo sapiens. It holds 29 reactions and 1 gene.

- [ACP] + propanoyl-CoA -> CoA + propanoyl-[ACP] in the cytosol. fatty acid synthase ([ACP]) (EC 2.3.1.85), encoded by FASN.
- H+ + malonyl-[ACP] + propanoyl-[ACP] -> [ACP] + 3-oxopentanoyl-[ACP] + CO2 in the cytosol. fatty acid synthase (malonyl-[ACP]) (EC 2.3.1.85), encoded by FASN.
- 3-oxopentanoyl-[ACP] + H+ + NADPH -> 3-hydroxypentanoyl-[ACP] + NADP+ in the cytosol. fatty acid synthase (3-oxopentanoyl-[ACP]) (EC 2.3.1.85), encoded by FASN.
- 3-hydroxypentanoyl-[ACP] -> (2E)-pentenoyl-[ACP] + H2O in the cytosol. fatty acid synthase (3-hydroxypentanoyl-[ACP]) (EC 2.3.1.85), encoded by FASN.
- (2E)-pentenoyl-[ACP] + H+ + NADPH -> NADP+ + pentanoyl-[ACP] in the cytosol. fatty acid synthase ((2E)-pentenoyl-[ACP]) (EC 2.3.1.85), encoded by FASN.
- H+ + malonyl-[ACP] + pentanoyl-[ACP] -> [ACP] + 3-oxoheptanoyl-[ACP] + CO2 in the cytosol. fatty acid synthase (malonyl-[ACP]) (EC 2.3.1.85), encoded by FASN.
- 3-oxoheptanoyl-[ACP] + H+ + NADPH -> 3-hydroxyheptanoyl-[ACP] + NADP+ in the cytosol. fatty acid synthase (3-oxoheptanoyl-[ACP]) (EC 2.3.1.85), encoded by FASN.
- 3-hydroxyheptanoyl-[ACP] -> (2E)-heptenoyl-[ACP] + H2O in the cytosol. fatty acid synthase (3-hydroxyheptanoyl-[ACP]) (EC 2.3.1.85), encoded by FASN.
- (2E)-heptenoyl-[ACP] + H+ + NADPH -> heptanoyl-[ACP] + NADP+ in the cytosol. fatty acid synthase ((2E)-heptenoyl-[ACP]) (EC 2.3.1.85), encoded by FASN.
- H+ + heptanoyl-[ACP] + malonyl-[ACP] -> [ACP] + 3-oxononanoyl-[ACP] + CO2 in the cytosol. fatty acid synthase (heptanoyl-[ACP]) (EC 2.3.1.85), encoded by FASN.
- 3-oxononanoyl-[ACP] + H+ + NADPH -> 3-hydroxynonanoyl-[ACP] + NADP+ in the cytosol. fatty acid synthase (3-oxononanoyl-[ACP]) (EC 2.3.1.85), encoded by FASN.
- 3-hydroxynonanoyl-[ACP] -> (2E)-nonenoyl-[ACP] + H2O in the cytosol. fatty acid synthase (3-hydroxynonanoyl-[ACP]) (EC 2.3.1.85), encoded by FASN.
- (2E)-nonenoyl-[ACP] + H+ + NADPH -> NADP+ + nonanoyl-[ACP] in the cytosol. fatty acid synthase ((2E)-nonenoyl-[ACP]) (EC 2.3.1.85), encoded by FASN.
- H+ + malonyl-[ACP] + nonanoyl-[ACP] -> [ACP] + 3-oxoundecanoyl-[ACP] + CO2 in the cytosol. fatty acid synthase (malonyl-[ACP]) (EC 2.3.1.85), encoded by FASN.
- 3-oxoundecanoyl-[ACP] + H+ + NADPH -> 3-hydroxyundecanoyl-[ACP] + NADP+ in the cytosol. fatty acid synthase (3-oxoundecanoyl-[ACP]) (EC 2.3.1.85), encoded by FASN.
- 3-hydroxyundecanoyl-[ACP] -> (2E)-undecenoyl-[ACP] + H2O in the cytosol. fatty acid synthase (3-hydroxyundecanoyl-[ACP]) (EC 2.3.1.85), encoded by FASN.
- (2E)-undecenoyl-[ACP] + H+ + NADPH -> NADP+ + undecanoyl-[ACP] in the cytosol. fatty acid synthase ((2E)-undecenoyl-[ACP]) (EC 2.3.1.85), encoded by FASN.
- H+ + malonyl-[ACP] + undecanoyl-[ACP] -> [ACP] + 3-oxotridecanoyl-[ACP] + CO2 in the cytosol. fatty acid synthase (malonyl-[ACP]) (EC 2.3.1.85), encoded by FASN.
- 3-oxotridecanoyl-[ACP] + H+ + NADPH -> 3-hydroxytridecanoyl-[ACP] + NADP+ in the cytosol. fatty acid synthase (3-oxotridecanoyl-[ACP]) (EC 2.3.1.85), encoded by FASN.
- 3-hydroxytridecanoyl-[ACP] -> (2E)-tridecenoyl-[ACP] + H2O in the cytosol. fatty acid synthase (3-hydroxytridecanoyl-[ACP]) (EC 2.3.1.85), encoded by FASN.
- (2E)-tridecenoyl-[ACP] + H+ + NADPH -> NADP+ + tridecanoyl-[ACP] in the cytosol. fatty acid synthase ((2E)-tridecenoyl-[ACP]) (EC 2.3.1.85), encoded by FASN.
- H+ + malonyl-[ACP] + tridecanoyl-[ACP] -> [ACP] + 3-oxopentadecanoyl-[ACP] + CO2 in the cytosol. fatty acid synthase (malonyl-[ACP]) (EC 2.3.1.85), encoded by FASN.
- 3-oxopentadecanoyl-[ACP] + H+ + NADPH -> 3-hydroxypentadecanoyl-[ACP] + NADP+ in the cytosol. fatty acid synthase (3-oxopentadecanoyl-[ACP]) (EC 2.3.1.85), encoded by FASN.
- 3-hydroxypentadecanoyl-[ACP] -> (2E)-pentadecenoyl-[ACP] + H2O in the cytosol. fatty acid synthase (3-hydroxypentadecanoyl-[ACP]) (EC 2.3.1.85), encoded by FASN.
- (2E)-pentadecenoyl-[ACP] + H+ + NADPH -> NADP+ + pentadecanoyl-[ACP] in the cytosol. fatty acid synthase ((2E)-pentadecenoyl-[ACP]) (EC 2.3.1.85), encoded by FASN.
- H+ + malonyl-[ACP] + pentadecanoyl-[ACP] -> [ACP] + 3-oxoheptadecanoyl-[ACP] + CO2 in the cytosol. fatty acid synthase (malonyl-[ACP]) (EC 2.3.1.85), encoded by FASN.
- 3-oxoheptadecanoyl-[ACP] + H+ + NADPH -> 3-hydroxyheptadecanoyl-[ACP] + NADP+ in the cytosol. fatty acid synthase (3-oxoheptadecanoyl-[ACP]) (EC 2.3.1.85), encoded by FASN.
- 3-hydroxyheptadecanoyl-[ACP] -> (2E)-heptadecenoyl-[ACP] + H2O in the cytosol. fatty acid synthase (3-hydroxyheptadecanoyl-[ACP]) (EC 2.3.1.85), encoded by FASN.
- (2E)-heptadecenoyl-[ACP] + H+ + NADPH -> heptadecanoyl-[ACP] + NADP+ in the cytosol. fatty acid synthase ((2E)-heptadecenoyl-[ACP]) (EC 2.3.1.85), encoded by FASN.